One subsystem of 1123523.3 (emmamglass/PATHGENN), a genome-scale metabolic model of Staphylococcus aureus subsp. aureus 11819-97: 3 reactions and 6 genes.
The model file names no subsystems; reactions are grouped by the subsystem or pathway that their identifiers have in BiGG, VMH, KEGG or MetaCyc, so a group may be only a fragment of its pathway.
Identifiers like gsr:GS3922_09205 are KEGG genes, often of other species, which seem to stand in for this genome's matching genes.

reaction | equation | compartment | EC | gene rule | PMID
3-Fumarylpyruvate Fumarylhydrolase | 3-Fumarylpyruvate + H2O -> Pyruvate + H+ + Fumarate | cytosol | 3.7.1.-, 3.7.1.20, 3.7.1.5 | gsr:GS3922_09205 | -
rxn01203 | Pyruvate + 4-Oxobutanoate <-> 2,4-Dihydroxyhept-2-enedioate | cytosol | 4.1.2.- | pol:Bpro_4781 | -
3,4-Dihydroxyphenylglycolaldehyde Reductase | 3,4-Dihydroxymandelaldehyde + NADH + H+ <-> 3,4-Dihydroxyphenylethyleneglycol + NAD | cytosol | 1.1.1.1 | sau:SA0143 or sah:SaurJH1_0643 or reh:H16_B1699 or bals:HWV54_06770 | -

Subsystem: Tyrosine metabolism